Tyrosine metabolism in Yersinia enterocolitica IP 10393
Subsystem of AGORA2 Yersinia enterocolitica IP 10393, a genome-scale metabolic model of Yersinia enterocolitica IP 10393, version 2.01. It holds 11 reactions and 26 genes.

- 3,4-Dihydroxymandelaldehyde + H+ + NADH ⇌ 3,4-Dihydroxyphenylethyleneglycol + NAD+ in the cytosol. 3, 4-Dihydroxyphenylethyleneglycol:NAD+ Oxidoreductase (EC 1.1.1.1), encoded by WP_005159767.1 or D322_RS11350. Rhea 31150; KEGG R04880; MetaNetX MNXR94833.
- L-Arogenate + NAD+ ⇌ CO2 + NADH + L-tyrosine in the cytosol. Arogenate dehydrogenase (NAD+) (EC 1.3.1.43), encoded by 1243181.3.3522_10_23.peg. MetaNetX MNXR7251.
- S-Adenosyl-L-methionine + NADPH + L-tyrosine ⇌ 5-Deoxyadenosine + H+ + Iminoglycine + L-methionine + NADP+ + p-Cresol in the cytosol. 2-iminoacetate synthase, encoded by 1243181.3.1445.peg.
- 2-Oxoglutarate + L-tyrosine ⇌ 3-(4-hydroxyphenyl)pyruvate + L-glutamate in the cytosol. Tyrosine Transaminase (EC 2.6.1.1, 2.6.1.5, 2.6.1.57, 2.6.1.9), encoded by 1243181.3.1138_21.peg or 1243181.3.1535_21.peg or 1243181.3.2316_21.peg or 1243181.3.2420_20.peg or 1243181.3.2964_16.peg or 1243181.3.3344_21.peg or 1243181.3.3473_20.peg or 1243181.3.363_21.peg or 1243181.3.4107_21.peg or 1243181.3.629_21.peg or 1243181.3.73_21.peg. KEGG R00734; MetaNetX MNXR105000.
- 2 3-(4-hydroxyphenyl)pyruvate + O2 → 2 4-hydroxyphenylacetate + 2 CO2 in the cytosol. 4-Hydroxyphenylpyruvate:oxygen oxidoreductase (decarboxylating), encoded by WP_005162814.1.
- Maleylpyruvate ⇌ 3-Fumarylpyruvate in the cytosol. 3-Maleylpyruvate cis-trans-isomerase, encoded by WP_005163500.1 or WP_004391442.1.
- NAD+ + Prephenate → 3-(4-hydroxyphenyl)pyruvate + CO2 + NADH in the cytosol. prephenate dehydrogenase (EC 1.3.1.12), encoded by 1243181.3.3522_10_23.peg. MetaNetX MNXR4402.
- NADP+ + Prephenate → 3-(4-hydroxyphenyl)pyruvate + CO2 + NADPH in the cytosol. PrephenateNADP+ oxidoreductase(decarboxylating) (EC 1.3.1.13), encoded by D322_RS03345 or WP_005158166.1. MetaNetX MNXR4403.
- ATP + H+ + Protein tyrosine ⇌ Protein Tyrosine Phosphate + ADP in the cytosol. ATP:[protein]-L-tyrosine O-phosphotransferase (receptor-type), encoded by WP_005158190.1 or WP_005156581.1 or WP_005157351.1 or WP_005159153.1.
- S-Adenosyl-L-methionine + Tyramine → N-methyltyraminium + S-Adenosyl-L-homocysteine + H+ in the cytosol. Catechol O-Methyltransferase (EC 2.1.1.6), encoded by D322_RS08335. MetaNetX MNXR7608.
- 2,5-dihydroxybenzoate + Hydrogen peroxide + H+ ⇌ Gentisate aldehyde + H2O + O2 in the cytosol. Aldehyde Oxidase Tyrosine Metabolism (EC 1.2.3.1), encoded by WP_005164659.1.